EMBL GEMs Prevotella dentalis DSM 3688: Alternate Carbon Metabolism
Organism: Prevotella dentalis DSM 3688
76 reactions and 56 genes.
The model file names no subsystems; reactions are grouped by the subsystem or pathway that their identifiers have in BiGG, VMH, KEGG or MetaCyc, so a group may be only a fragment of its pathway.

1. S-Propane-1,2-diol facilitated transport (12PPDt)
   (S)-Propane-1,2-diol [extracellular space] ⇌ (S)-Propane-1,2-diol [cytosol]

2. Lacaldehyde reductase (S-propane-1,2-diol forming) (LCARS), EC 1.1.1.77
   H+ + L-Lactaldehyde + Nicotinamide adenine dinucleotide - reduced ⇌ (S)-Propane-1,2-diol + Nicotinamide adenine dinucleotide  (cytosol)

3. 5-dehydro-D-gluconate reductase (5DGLCNR), EC 1.1.1.69
   5-Dehydro-D-gluconate + H+ + Nicotinamide adenine dinucleotide phosphate - reduced ⇌ D-Gluconate + Nicotinamide adenine dinucleotide phosphate  (cytosol)
   Genes: WP_015298563.1

4. Arabinose-5-phosphate isomerase (A5PISO), EC 5.3.1.13
   D-Ribulose 5-phosphate ⇌ D-Arabinose 5-phosphate  (cytosol)
   Genes: WP_005846854.1

5. N-acetylmuramate 6-phosphate hydrolase (ACM6PH), EC 4.2.1.126
   N-acetylmuramate 6-phosphate + H2O → N-Acetyl-D-glucosamine 6-phosphate + D-Lactate  (cytosol)
   Genes: WP_005843204.1

6. N-Acetylneuraminate lyase (ACNML), EC 4.1.3.3
   N-Acetylneuraminate → N-Acetyl-D-mannosamine + Pyruvate  (cytosol)
   Genes: WP_005844773.1

7. Methylisocitrate lyase (MCITL2), EC 4.1.3.30
   Methylisocitrate ⇌ Pyruvate + Succinate  (cytosol)

8. Propanoyl-CoA: succinate CoA-transferase (PPCSCT), EC 2.8.3.1
   Propanoyl-CoA + Succinate → Propionate (n-C3:0) + Succinyl-CoA  (cytosol)
   Genes: WP_015298599.1

9. Propionate kinase (PPAKr), EC 2.7.2.15
   ADP + Propanoyl phosphate ⇌ ATP + Propionate (n-C3:0)  (cytosol)
   Genes: WP_005845778.1

10. Alcohol dehydrogenase (methanol) (ALCD1), EC 1.1.1.244
   Methanol + Nicotinamide adenine dinucleotide ⇌ Formaldehyde + H+ + Nicotinamide adenine dinucleotide - reduced  (cytosol)

11. Altronate hydrolase (ALTRH), EC 4.2.1.7
   D-Altronate → 2-Dehydro-3-deoxy-D-gluconate + H2O  (cytosol)
   Genes: WP_005846760.1

12. 2-dehydro-3-deoxygluconokinase (DDGLK), EC 2.7.1.45
   2-Dehydro-3-deoxy-D-gluconate + ATP → 2-Dehydro-3-deoxy-D-gluconate 6-phosphate + ADP + H+  (cytosol)
   Genes: WP_005845100.1 or WP_005846756.1

13. L-fucose isomerase (ARABDI), EC 5.3.1.3
   D Arabinose ⇌ D-Ribulose  (cytosol)
   Genes: WP_005845412.1

14. L-arabinose isomerase (ARAI), EC 5.3.1.4
   L-Arabinose ⇌ L-Ribulose  (cytosol)
   Genes: WP_005846538.1

15. L-ribulokinase (L-ribulose) (RBK_L1), EC 2.7.1.16
   ATP + L-Ribulose → ADP + H+ + L-Ribulose 5-phosphate  (cytosol)
   Genes: WP_005846540.1

16. L-ribulose-phosphate 4-epimerase (RBP4E), EC 5.1.3.4
   L-Ribulose 5-phosphate ⇌ D-Xylulose 5-phosphate  (cytosol)
   Genes: WP_005846536.1

17. 3,5-cyclic-nucleotide phosphodiesterase (CDGUNPD)
   H2O + Cyclic diguanosine monophosphate → H+ + 5-Phosphoguanylyl(3->5)guanosine  (cytosol)
   Genes: WP_005843855.1

18. 2,4-dihydroxyhept-2-ene-1,7-dioic acid aldolase (DHEDAA), EC 4.1.2.52
   2,4-Dihydroxyhept-2-enedioate → Pyruvate + Succinic semialdehyde  (cytosol)

19. Deoxyribokinase (DRBK), EC 2.7.1.15
   ATP + Deoxyribose → 2-Deoxy-D-ribose 5-phosphate + ADP + H+  (cytosol)

20. Deoxyribose-phosphate aldolase (DRPA), EC 4.1.2.4
   2-Deoxy-D-ribose 5-phosphate → Acetaldehyde + Glyceraldehyde 3-phosphate  (cytosol)
   Genes: WP_005845461.1

21. Tagatose-bisphosphate aldolase (TGBPA), EC 4.1.2.40
   D-Tagatose 1,6-biphosphate ⇌ Dihydroxyacetone phosphate + Glyceraldehyde 3-phosphate  (cytosol)

22. Glycerol-3-phosphate dehydrogenase (NADP) (G3PD2), EC 1.1.1.94
   Glycerol 3-phosphate + Nicotinamide adenine dinucleotide phosphate ⇌ Dihydroxyacetone phosphate + H+ + Nicotinamide adenine dinucleotide phosphate - reduced  (cytosol)
   Genes: WP_005846105.1

23. Rhamnulose-1-phosphate aldolase (RMPA), EC 4.1.2.19
   L-Rhamnulose 1-phosphate ⇌ Dihydroxyacetone phosphate + L-Lactaldehyde  (cytosol)
   Genes: WP_005844637.1

24. Phosphopentomutase 2 (deoxyribose) (PPM2), EC 5.4.2.7
   2-Deoxy-D-ribose 1-phosphate ⇌ 2-Deoxy-D-ribose 5-phosphate  (cytosol)

25. D(-)-tartrate dehydratase (DTARTD), EC 4.2.1.81
   D-tartrate → H2O + Oxaloacetate  (cytosol)
   Genes: WP_005846147.1

26. 2-methylcitrate synthase (MCITS), EC 2.3.3.5
   H2O + Oxaloacetate + Propanoyl-CoA → 2-Methylcitrate + Coenzyme A + H+  (cytosol)
   Genes: WP_005847707.1

27. Glucosamine-6-phosphate deaminase (G6PDA), EC 3.5.99.6
   D-Glucosamine 6-phosphate + H2O → D-Fructose 6-phosphate + Ammonium  (cytosol)
   Genes: WP_005844801.1 or WP_015310331.1

28. Mannose-6-phosphate isomerase (MAN6PI), EC 5.3.1.8
   D-Mannose 6-phosphate ⇌ D-Fructose 6-phosphate  (cytosol)
   Genes: WP_005846413.1 or WP_005846414.1

29. Aldose-1-epimerase (GALM2pp), EC 5.1.3.3
   Beta D-Galactose → D-Galactose  (periplasm)
   Genes: WP_005846530.1

30. A-galactosidase (melibiose) (GALS3), EC 3.2.1.22
   H2O + Melibiose → D-Galactose + D-Glucose  (cytosol)
   Genes: WP_005847044.1 or WP_005847346.1

31. Galactokinase (GALKr), EC 2.7.1.6
   ATP + D-Galactose ⇌ ADP + Alpha-D-Galactose 1-phosphate + H+  (cytosol)
   Genes: WP_005846528.1

32. Xylose isomerase (XYLI2), EC 5.3.1.5
   D-Glucose ⇌ D-Fructose  (cytosol)
   Genes: WP_005846615.1

33. Hexokinase (D-fructose:ATP) (HEX7), EC 2.7.1.4
   ATP + D-Fructose → ADP + D-Fructose 6-phosphate + H+  (cytosol)
   Genes: WP_005845630.1

34. Galactitol-1-phosphate dehydrogenase (GLTPD), EC 1.1.1.251, 1.1.1.
   Galactitol 1-phosphate + Nicotinamide adenine dinucleotide ⇌ H+ + Nicotinamide adenine dinucleotide - reduced + D-Tagatose 6-phosphate  (cytosol)

35. Phosphofructokinase (PFK_2), EC 2.7.1.56
   ATP + D-Tagatose 6-phosphate → ADP + H+ + D-Tagatose 1,6-biphosphate  (cytosol)
   Genes: WP_005845966.1

36. Glucuronate isomerase (D-glucuronate) (GUI1), EC 5.3.1.12
   D-Glucuronate ⇌ D-Fructuronate  (cytosol)
   Genes: WP_015310509.1

37. Mannonate oxidoreductase (MANAO), EC 1.1.1.57
   D-Mannonate + Nicotinamide adenine dinucleotide ⇌ D-Fructuronate + H+ + Nicotinamide adenine dinucleotide - reduced  (cytosol)

38. Glucuronate isomerase (D-galacturonate) (GUI2), EC 5.3.1.12
   D-Galacturonate ⇌ D-Tagaturonate  (cytosol)
   Genes: WP_015310509.1

39. Tagaturonate reductase (TAGURr), EC 1.1.1.58
   D-Altronate + Nicotinamide adenine dinucleotide ⇌ H+ + Nicotinamide adenine dinucleotide - reduced + D-Tagaturonate  (cytosol)
   Genes: WP_015310503.1

40. Hexokinase (D-mannose:ATP) (HEX4), EC 2.7.1.7
   ATP + D-Mannose → ADP + H+ + D-Mannose 6-phosphate  (cytosol)

41. Phosphomannomutase (PMANM), EC 5.4.2.8
   D-Mannose 1-phosphate ⇌ D-Mannose 6-phosphate  (cytosol)
   Genes: WP_005843697.1 or WP_005846502.1

42. Hydroxypyruvate reductase (NADH) (HPYRRx), EC 1.1.1.81
   H+ + Hydroxypyruvate + Nicotinamide adenine dinucleotide - reduced → (R)-Glycerate + Nicotinamide adenine dinucleotide  (cytosol)
   Genes: WP_005843520.1 or WP_005843571.1

43. L-idonate 5-dehydrogenase (IDOND), EC 1.1.1.366
   5-Dehydro-D-gluconate + H+ + Nicotinamide adenine dinucleotide - reduced ⇌ L-Idonate + Nicotinamide adenine dinucleotide  (cytosol)

44. Ketoinositol reductase (INOSR)
   Myo-Inositol + Nicotinamide adenine dinucleotide phosphate ⇌ H+ + Nicotinamide adenine dinucleotide phosphate - reduced + 2-Inosose  (cytosol)
   Genes: WP_005843602.1

45. B-galactosidase (LACZ), EC 3.2.1.23
   H2O + Lactose → D-Galactose + D-Glucose  (cytosol)
   Genes: WP_005844987.1 or WP_005846510.1 or WP_005846716.1

46. B-galactosidase (LACZpp), EC 3.2.1.23
   H2O + Lactose → D-Galactose + D-Glucose  (periplasm)
   Genes: WP_005846716.1

47. Lyxose isomerase (LYXI), EC 5.3.1.-
   L-Lyxose → L-Xylulose  (cytosol)
   Genes: WP_005844652.1

48. L-xylulokinase (XYLK2), EC 2.7.1.53
   ATP + L-Xylulose → ADP + H+ + L-Xylulose 5-phosphate  (cytosol)

49. L-xylulose 5-phosphate 3-epimerase (X5PL3E), EC 5.1.3.22
   L-Xylulose 5-phosphate → L-Ribulose 5-phosphate  (cytosol)
   Genes: WP_005846536.1

50. Methylmalonyl-CoA decarboxylase (MMCD), EC 4.1.1.9
   H+ + (S)-Methylmalonyl-CoA → CO2 + Propanoyl-CoA  (cytosol)

51. Pyruvate synthase (POR3b)
   2-Oxobutanoate + Coenzyme A + Ferredoxin (oxidized form 4:2) ⇌ CO2 + H+ + Propanoyl-CoA + Ferredoxin (reduced form 4:2)  (cytosol)

52. 4-methyl-2-oxopentaoate dehydrogenase (ferredoxin) (VOR1b)
   4-Methyl-2-oxopentanoate + Coenzyme A + Ferredoxin (oxidized form 4:2) ⇌ CO2 + H+ + Isovaleryl-CoA + Ferredoxin (reduced form 4:2)  (cytosol)

53. 3-methyl-2-oxobutanoate dehydrogenase (ferredoxin) (VOR2b)
   3-Methyl-2-oxobutanoate + Coenzyme A + Ferredoxin (oxidized form 4:2) ⇌ CO2 + H+ + Isobutyryl-CoA + Ferredoxin (reduced form 4:2)  (cytosol)

54. Phosphate acetyltransferase (PTA2), EC 2.3.1.8
   Phosphate + Propanoyl-CoA → Coenzyme A + Propanoyl phosphate  (cytosol)
   Genes: WP_005845777.1

55. D-mannonate hydrolyase (MNNH), EC 4.2.1.8
   D-Mannonate → 2-Dehydro-3-deoxy-D-gluconate + H2O  (cytosol)
   Genes: WP_005844326.1

56. 2-Oxobutanoate formate lyase (OBTFL), EC 2.3.1.54
   2-Oxobutanoate + Coenzyme A → Formate + Propanoyl-CoA  (cytosol)
   Genes: WP_005847057.1 or (WP_005847057.1 and WP_015310450.1)

57. Phenylacetate-CoA ligase (PACCOAL), EC 6.2.1.30
   ATP + Coenzyme A + Phenylacetic acid → AMP + Phenylacetyl-CoA + Diphosphate  (cytosol)
   Genes: WP_005845146.1

58. Phosphoglucomutase (PGMT), EC 5.4.2.5
   D-Glucose 1-phosphate ⇌ D-Glucose 6-phosphate  (cytosol)
   Genes: WP_005845709.1 or WP_005846109.1

59. Alpha,alpha-trehalose-phosphate synthase (UDP-forming) (TRE6PS), EC 2.4.1.15
   D-Glucose 6-phosphate + UDPglucose → H+ + Alpha,alpha'-Trehalose 6-phosphate + UDP  (cytosol)

60. Trehalose-6-phosphate hydrolase (TRE6PH), EC 3.2.1.93
   H2O + Alpha,alpha'-Trehalose 6-phosphate → D-Glucose 6-phosphate + D-Glucose  (cytosol)
   Genes: WP_005847686.1

61. Ribokinase (RBK), EC 2.7.1.15
   ATP + D-Ribose → ADP + H+ + Alpha-D-Ribose 5-phosphate  (cytosol)
   Genes: WP_015310427.1

62. L-rhamnose isomerase (RMI), EC 5.3.1.14
   L-Rhamnose ⇌ L-Rhamnulose  (cytosol)
   Genes: WP_005844652.1

63. Rhamnulokinase (RMK), EC 2.7.1.5
   ATP + L-Rhamnulose → ADP + H+ + L-Rhamnulose 1-phosphate  (cytosol)
   Genes: WP_005844654.1

64. Sucrose hydrolyzing enzyme (SUCR), EC 3.2.1.48
   H2O + Sucrose → D-Fructose + D-Glucose  (cytosol)

65. UDPglucose 4-epimerase (UDPG4E), EC 5.1.3.2
   UDPglucose ⇌ UDPgalactose  (cytosol)
   Genes: WP_005843298.1 or WP_005845310.1

66. Xylose isomerase (XYLI1), EC 5.3.1.5
   D-Xylose ⇌ D-Xylulose  (cytosol)
   Genes: WP_005846615.1

67. Xylulokinase (XYLK), EC 2.7.1.17
   ATP + D-Xylulose → ADP + H+ + D-Xylulose 5-phosphate  (cytosol)
   Genes: WP_005846613.1

68. Amylomaltase (maltotriose) (AMALT1), EC 2.4.1.25
   Maltose + Maltotriose → D-Glucose + Maltotetraose  (cytosol)
   Genes: WP_005844896.1

69. Amylomaltase (maltotetraose) (AMALT2), EC 2.4.1.25
   Maltose + Maltotetraose → D-Glucose + Maltopentaose  (cytosol)
   Genes: WP_005844896.1

70. Amylomaltase (maltopentaose) (AMALT3), EC 2.4.1.25
   Maltose + Maltopentaose → D-Glucose + Maltohexaose  (cytosol)
   Genes: WP_005844896.1

71. Amylomaltase (maltohexaose) (AMALT4), EC 2.4.1.25
   Maltose + Maltohexaose → D-Glucose + Maltoheptaose  (cytosol)
   Genes: WP_005844896.1

72. Maltodextrin glucosidase (maltoheptaose) (MLTG5), EC 3.2.1.20
   H2O + Maltoheptaose → D-Glucose + Maltohexaose  (cytosol)
   Genes: WP_005847346.1

73. Maltodextrin glucosidase (maltohexaose) (MLTG4), EC 3.2.1.20
   H2O + Maltohexaose → D-Glucose + Maltopentaose  (cytosol)
   Genes: WP_005847346.1

74. Maltodextrin glucosidase (maltopentaose) (MLTG3), EC 3.2.1.74
   H2O + Maltopentaose → D-Glucose + Maltotetraose  (cytosol)
   Genes: WP_005847346.1

75. Maltodextrin glucosidase (maltotetraose) (MLTG2)
   H2O + Maltotetraose → D-Glucose + Maltotriose  (cytosol)
   Genes: WP_005844890.1 or WP_005847346.1

76. Maltodextrin glucosidase (maltotriose) (MLTG1), EC 3.2.1.20
   H2O + Maltotriose → D-Glucose + Maltose  (cytosol)
   Genes: WP_005844890.1 or WP_005847346.1

Genes: WP_015298563.1, WP_005846854.1, WP_005843204.1, WP_005844773.1, WP_005846760.1, WP_005844896.1, WP_005845412.1, WP_005846538.1, WP_005843855.1, WP_005845100.1, WP_005846756.1, WP_005845461.1, WP_005846147.1, WP_005846105.1, WP_005844801.1, WP_015310331.1, WP_005846528.1, WP_005846530.1, WP_005847044.1, WP_005847346.1, WP_015310509.1, WP_005845630.1, WP_005843520.1, WP_005843571.1, WP_005843602.1, WP_005844987.1, WP_005846510.1, WP_005846716.1, WP_005844652.1, WP_005846413.1, WP_005846414.1, WP_005847707.1, WP_005844890.1, WP_005844326.1, WP_005847057.1, WP_015310450.1, WP_005845146.1, WP_005845966.1, WP_005845709.1, WP_005846109.1, WP_005843697.1, WP_005846502.1, WP_005845778.1, WP_015298599.1, WP_005845777.1, WP_015310427.1, WP_005846540.1, WP_005846536.1, WP_005844654.1, WP_005844637.1, WP_015310503.1, WP_005847686.1, WP_005843298.1, WP_005845310.1, WP_005846615.1, WP_005846613.1